One subsystem of ecoli_k12_genome (kshitijtandon/fisabio-gapseq-workshop), a genome-scale metabolic model of an organism or community that the file does not name: 5 reactions and 3 genes.

1. (R)-4'-Phosphopantothenate:L-cysteine ligase, EC 6.3.2.5
   CTP + L-Cysteine + 4-phosphopantothenate -> PPi + 2 H+ + CMP + (R)-4'-Phosphopantothenoyl-L-cysteine  (cytosol)
   Genes: NP_418096.4

2. N-[(R)-4'-Phosphopantothenoyl]-L-cysteine carboxy-lyase, EC 4.1.1.36
   H+ + (R)-4'-Phosphopantothenoyl-L-cysteine -> CO2 + Phosphopantetheine  (cytosol)
   Genes: NP_418096.4

3. ATP:pantetheine-4'-phosphate adenylyltransferase, EC 2.7.7.3
   ATP + Phosphopantetheine <-> PPi + Dephospho-CoA  (cytosol)
   Genes: NP_418091.1

4. ATP:dephospho-CoA 3'-phosphotransferase, EC 2.7.1.24
   ATP + Dephospho-CoA -> H+ + ADP + CoA  (cytosol)
   Genes: NP_414645.1

5. (R)-4'-Phosphopantothenate:L-cysteine ligase, EC 6.3.2.5
   ATP + L-Cysteine + 4-phosphopantothenate -> PPi + 2 H+ + AMP + (R)-4'-Phosphopantothenoyl-L-cysteine  (cytosol)
   Genes: NP_418096.4

Subsystem: coenzyme A biosynthesis I (prokaryotic)